Pathway: Tyrosine metabolism - Citrobacter sp. Y3
KEGG pathway ciy00350
Organism: Citrobacter sp. Y3 (Prokaryotes > Bacteria > Enterobacteria > Citrobacter)
Genes are placed on KEGG's reference pathway by orthology. The organism may not use every step.
Only part of this genome's gene assignments is listed here.
Class: Metabolism > Amino acid metabolism

## Reactions
L-Tyrosine <=> 3-(4-Hydroxyphenyl)pyruvate. L-Tyrosine + 2-Oxoglutarate <=> 3-(4-Hydroxyphenyl)pyruvate + L-Glutamate (R00734, EC 2.6.1.1, 2.6.1.57, 2.6.1.9). Catalysed by aspartate aminotransferase: aspC (HAP28_09305); histidinol-phosphate aminotransferase: hisC (HAP28_16100); aromatic-amino-acid transaminase: tyrB (HAP28_23125).
4-Maleylacetoacetate <=> 4-Fumarylacetoacetate (R03181, EC 5.2.1.2). Catalysed by maleylacetoacetate isomerase: maiA (HAP28_16555).
2,5-Dihydroxybenzoate => Maleylpyruvate. 2,5-Dihydroxybenzoate + Oxygen <=> Maleylpyruvate (R02656, EC 1.13.11.4). Catalysed by gentisate 1,2-dioxygenase: gtdA (HAP28_16565).
3,4-Dihydroxyphenylethyleneglycol <=> 3,4-Dihydroxymandelaldehyde. 3,4-Dihydroxyphenylethyleneglycol + NAD+ <=> 3,4-Dihydroxymandelaldehyde + NADH + H+ (R04880, EC 1.1.1.1). Catalysed by acetaldehyde dehydrogenase / alcohol dehydrogenase: adhE (HAP28_13150).
